One subsystem of ModelinRefCondition_pre8 (SystemsBioinformatics/cbmpy), a genome-scale metabolic model of an organism or community that the file does not name: 14 reactions.
The model file names no subsystems; reactions are grouped by the subsystem or pathway that their identifiers have in BiGG, VMH, KEGG or MetaCyc, so a group may be only a fragment of its pathway.

1. 3-isopropylmalate dehydrogenase reversible, EC 1.1.1.85
   NAD+ + 3-Carboxy-2-hydroxy-4-methylpentanoate -> H+ + NADH + 3-Carboxy-4-methyl-2-oxopentanoate  (cytosol)

2. 2-Oxo-4-methyl-3-carboxypentanoate decarboxylation, EC 1.1.1.85
   H+ + 3-Carboxy-4-methyl-2-oxopentanoate -> CO2 + 4-Methyl-2-oxopentanoate  (cytosol)

3. leucine transaminase (irreversible), EC 2.6.1.42, 2.6.1.6, 2.6.1.67
   L-Glutamate + 4-Methyl-2-oxopentanoate -> 2-Oxoglutarate + L-Leucine  (cytosol)

4. valine transaminase, EC 2.6.1.42, 2.6.1.6
   2-Oxoglutarate + L-Valine <-> L-Glutamate + 3-Methyl-2-oxobutanoate  (cytosol)

5. 2-isopropylmalate synthase, EC 2.3.3.13
   H2O + Acetyl-CoA + 3-Methyl-2-oxobutanoate -> H+ + CoA + 3-Carboxy-3-hydroxy-4-methylpentanoate  (cytosol)

6. 2-isopropylmalate hydratase, EC 4.2.1.33
   H2O + 2-Isopropylmaleate <-> 3-Carboxy-3-hydroxy-4-methylpentanoate  (cytosol)

7. leucine transaminase, EC 2.6.1.42, 2.6.1.6, 2.6.1.67
   2-Oxoglutarate + L-Leucine <-> L-Glutamate + 4-Methyl-2-oxopentanoate  (cytosol)

8. isoleucine transaminase, EC 2.6.1.42
   2-Oxoglutarate + L-Isoleucine <-> L-Glutamate + (S)-3-Methyl-2-oxopentanoate  (cytosol)

9. Dihydroxy-acid dehydratase (2,3-dihydroxy-3-methylpentanoate), EC 4.2.1.9
   (R)-2,3-Dihydroxy-3-methylpentanoate -> H2O + (S)-3-Methyl-2-oxopentanoate  (cytosol)

10. acetolactate synthase, EC 2.2.1.6
   H+ + 2 Pyruvate -> CO2 + (S)-2-Acetolactate  (cytosol)

11. L-threonine deaminase, EC 4.3.1.19
   L-Threonine -> Ammonium + 2-Oxobutanoate  (cytosol)

12. 2-aceto-2-hydroxybutanoate synthase, EC 2.2.1.6
   H+ + Pyruvate + 2-Oxobutanoate -> CO2 + (S)-2-Aceto-2-hydroxybutanoate  (cytosol)

13. 3-isopropylmalate dehydratase, EC 4.2.1.33
   3-Carboxy-2-hydroxy-4-methylpentanoate <-> H2O + 2-Isopropylmaleate  (cytosol)

14. dihydroxy-acid dehydratase (2,3-dihydroxy-3-methylbutanoate), EC 4.2.1.9
   (R)-2,3-Dihydroxy-3-methylbutanoate -> H2O + 3-Methyl-2-oxobutanoate  (cytosol)

Subsystem: Valine, leucine, and isoleucine metabolism